397_or_mb1_mdr_rdr_dp_mb2_lib_bz_fix (JorgeAEP/JorgeEspejel_MasterThesis): ATP-driven transport
Organism: an organism or community that the file does not name
11 reactions and 13 genes.
The model file names no subsystems; reactions are grouped by the subsystem or pathway that their identifiers have in BiGG, VMH, KEGG or MetaCyc, so a group may be only a fragment of its pathway.

1. L-arginine transport via ABC system (ARGabc), EC 3.6.3.21
   L-Arginine [extracellular space] + ATP [cytosol] + H2O [cytosol] -> ADP [cytosol] + L-Arginine [cytosol] + H+ [cytosol] + Phosphate [cytosol]
   Genes: NHOLFE_00322 or NHOLFE_00506 or NHOLFE_02925 or (NHOLFE_00321 and NHOLFE_00852)
   Rhea 29879, 29880; MetaNetX MNXR95952

2. L-asparagine transport via ABC system (ASNabc)
   L-Asparagine [extracellular space] + ATP [cytosol] + H2O [cytosol] -> ADP [cytosol] + L-Asparagine [cytosol] + H+ [cytosol] + Phosphate [cytosol]
   Genes: NHOLFE_00322 or NHOLFE_00506 or NHOLFE_02925
   MetaNetX MNXR96065

3. Glycine transport via ABC system (GLYabc)
   ATP [cytosol] + Glycine [extracellular space] + H2O [cytosol] -> ADP [cytosol] + Glycine [cytosol] + H+ [cytosol] + Phosphate [cytosol]
   Genes: NHOLFE_00322 or NHOLFE_00506 or NHOLFE_02925
   MetaNetX MNXR100367

4. L-lysine transport via ABC system (LYSabc), EC 3.6.3.21
   ATP [cytosol] + H2O [cytosol] + L-Lysine [extracellular space] -> ADP [cytosol] + H+ [cytosol] + L-Lysine [cytosol] + Phosphate [cytosol]
   Genes: NHOLFE_00322 or NHOLFE_00505 or NHOLFE_00506 or NHOLFE_02925
   Rhea 29887, 29888; MetaNetX MNXR101265

5. NAabc
   ATP [cytosol] + H2O [cytosol] + Sodium [extracellular space] -> ADP [cytosol] + H+ [cytosol] + Sodium [cytosol] + Phosphate [cytosol]
   Genes: NHOLFE_01036

6. NO3abc
   ATP [cytosol] + H2O [cytosol] + Nitrate [extracellular space] -> ADP [cytosol] + H+ [cytosol] + Nitrate [cytosol] + Phosphate [cytosol]
   Genes: NHOLFE_00537 or NHOLFE_03336

7. PHEabc
   ATP [cytosol] + H2O [cytosol] + L-Phenylalanine [extracellular space] -> ADP [cytosol] + H+ [cytosol] + L-Phenylalanine [cytosol] + Phosphate [cytosol]
   Genes: NHOLFE_00322 or NHOLFE_00506 or NHOLFE_02925

8. L-serine transport via ABC system (SERabc)
   ATP [cytosol] + H2O [cytosol] + L-Serine [extracellular space] -> ADP [cytosol] + H+ [cytosol] + Phosphate [cytosol] + L-Serine [cytosol]
   Genes: NHOLFE_00322 or NHOLFE_00506 or NHOLFE_02925
   MetaNetX MNXR104351

9. L-threonine transport via ABC system (THRabc)
   ATP [cytosol] + H2O [cytosol] + L-Threonine [extracellular space] -> ADP [cytosol] + H+ [cytosol] + Phosphate [cytosol] + L-Threonine [cytosol]
   Genes: NHOLFE_00322 or NHOLFE_00506 or NHOLFE_02925 or (NHOLFE_03212 and NHOLFE_03495 and NHOLFE_03497 and NHOLFE_03498)
   MetaNetX MNXR104849

10. TRPabc
   ATP [cytosol] + H2O [cytosol] + L-Tryptophan [extracellular space] -> ADP [cytosol] + H+ [cytosol] + Phosphate [cytosol] + L-Tryptophan [cytosol]
   Genes: NHOLFE_00322 or NHOLFE_00506 or NHOLFE_02925

11. TYRabc
   ATP [cytosol] + H2O [cytosol] + L-Tyrosine [extracellular space] -> ADP [cytosol] + H+ [cytosol] + Phosphate [cytosol] + L-Tyrosine [cytosol]
   Genes: NHOLFE_00322 or NHOLFE_00506 or NHOLFE_02925

Genes: NHOLFE_00322, NHOLFE_00506, NHOLFE_02925, NHOLFE_00321, NHOLFE_00852, NHOLFE_00505, NHOLFE_01036, NHOLFE_00537, NHOLFE_03336, NHOLFE_03212, NHOLFE_03495, NHOLFE_03497, NHOLFE_03498